allopregnanolone biosynthesis in an organism or community that the file does not name
Subsystem of filtered-Reactions.tbl (DriesClose/Validation-PaRMMoSaHN), a genome-scale metabolic model of an organism or community that the file does not name. It holds 13 reactions and 2 genes.

1. 5alpha-pregnane-3,20-dione:NADP+ 5-oxidoreductase (rxn01583_c0), EC 1.3.1.22, 1.3.1.4, 1.3.1.30
   H+ + NADPH + Progesterone => NADP + 5alpha-Pregnane-3,20-dione  (cytosol)
   Genes: MAHDIM_03265

2. 3alpha-hydroxy-5alpha-pregnan-20-one:NADP+ 3-oxidoreductase(A-specific) (rxn14124_c0), EC 1.1.1.213
   H+ + NADPH + 5alpha-Pregnane-3,20-dione <=> NADP + 3-alpha-OH DHP  (cytosol)
   Genes: MAHDIM_01965

3. Androsterone:NAD+ oxidoreductase (rxn01793_c0), EC 1.1.1.213
   NAD + Androsterone <=> H+ + NADH + Androstanedione  (cytosol)
   Genes: MAHDIM_01965

4. Androsterone:NADP+ oxidoreductase (rxn01794_c0), EC 1.1.1.213
   NADP + Androsterone <=> H+ + NADPH + Androstanedione  (cytosol)
   Genes: MAHDIM_01965

5. 5alpha-cholestan-3-one:NADP+ delta4-oxidoreductase (rxn01901_c0), EC 1.3.1.22, 1.3.1.4, 1.3.1.30
   H+ + NADPH + Cholestenone => NADP + 5alpha-Cholestan-3-one  (cytosol)
   Genes: MAHDIM_03265

6. 4,5alpha-dihydrocortisone:NADP+ delta4-oxidoreductase (rxn02069_c0), EC 1.3.1.22, 1.3.1.4, 1.3.1.30
   H+ + NADPH + Cortisone => NADP + 4,5alpha-Dihydrocortisone  (cytosol)
   Genes: MAHDIM_03265

7. 3alpha,7alpha-Dihydroxy-5beta-cholestane:NAD+ oxidoreductase (B-specific) (rxn03292_c0), EC 1.1.1.213
   NAD + 5beta-Cholestane-3alpha,7alpha-diol <=> H+ + NADH + 7alpha-Hydroxy-5beta-cholestan-3-one  (cytosol)
   Genes: MAHDIM_01965

8. 3alpha,7alpha-Dihydroxy-5beta-cholestane:NADP+ oxidoreductase (B-specific) (rxn03293_c0), EC 1.1.1.213
   NADP + 5beta-Cholestane-3alpha,7alpha-diol <=> H+ + NADPH + 7alpha-Hydroxy-5beta-cholestan-3-one  (cytosol)
   Genes: MAHDIM_01965

9. 3alpha,7alpha,12alpha-Trihydroxy-5beta-cholestane:NAD+ oxidoreductase (B-specific) (rxn03295_c0), EC 1.1.1.213
   NAD + 3alpha,7alpha,12alpha-Trihydroxycoprostane <=> H+ + NADH + 7alpha,12alpha-Dihydroxy-5beta-cholestan-3-one  (cytosol)
   Genes: MAHDIM_01965

10. 3alpha,7alpha,12alpha-Trihydroxy-5beta-cholestane:NADP+ oxidoreductase (B-specific) (rxn03296_c0), EC 1.1.1.213
   NADP + 3alpha,7alpha,12alpha-Trihydroxycoprostane <=> H+ + NADPH + 7alpha,12alpha-Dihydroxy-5beta-cholestan-3-one  (cytosol)
   Genes: MAHDIM_01965

11. 5alpha-Dihydrodeoxycorticosterone:NADP+ 5-oxidoreductase (rxn14322_c0), EC 1.3.1.22, 1.3.1.4, 1.3.1.30
   H+ + NADPH + DOC => NADP + Allopregnane-21-ol-3,20-dione  (cytosol)
   Genes: MAHDIM_03265

12. 3alpha,21-dihydroxy-5alpha-pregnan-20-one:NADP+ 3-oxidoreductase(A-specific) (rxn14176_c0), EC 1.1.1.213
   H+ + NADPH + Allopregnane-21-ol-3,20-dione <=> NADP + 5-alpha-THDOC  (cytosol)
   Genes: MAHDIM_01965

13. 5alpha-pregnane-3alpha,20alpha-diol:NADP+ oxidoreductase(A-specific) (rxn14375_c0), EC 1.1.1.213
   H+ + NADPH + Allopregnan-20alpha-ol-3-one <=> NADP + Allopregnane-3alpha,20alpha-diol  (cytosol)
   Genes: MAHDIM_01965